De Novo Triacylglycerol Biosynthesis TG(8:0/i-17:0/i-19:0) (SMP0037686, PW038589)

Organism: Homo sapiens
Category: Metabolic

Summary:
A triglyceride (TG, triacylglycerol, TAG, or triacylglyceride) is an ester derived from glycerol and three fatty acids. Triglycerides are the main constituents of body fat in humans and other animals, as well as vegetable fat. They are also present in the blood to enable the bidirectional transference of adipose fat and blood glucose from the liver, and are a major component of human skin oils. (Wikipedia) De novo biosynthesis of triglycerides is also known as the phosphatidic acid pathway, and it is mainly associated with the liver and adipose tissue. All membrane-localized enzymes are coloured dark green in the image. First, dihydroxyacetone phosphate (or glycerone phosphate) from glycolysis is used by the cytosolic enzyme glycerol-3-phosphate dehydrogenase [NAD(+)] to synthesize sn-glycerol 3-phosphate. Second, the mitochondrial outer membrane enzyme glycerol-3-phosphate acyltransferase esterifies an acyl-group to the sn-1 position of sn-glycerol 3-phosphate to form 1-acyl-sn-glycerol 3-phosphate (lysophosphatidic acid or LPA). The next three steps are localized to the endoplasmic reticulum membrane. The enzyme 1-acyl-sn-glycerol-3-phosphate acyltransferase converts LPA into phosphatidic acid (1,2-diacyl-sn-glycerol 3-phosphate) by esterifying an acyl-group to the sn-2 position of the glycerol backbone. Next, magnesium-dependent phosphatidate phosphatase catalyzes the conversion of phosphatidic acid into diacylglycerol. Last, the enzyme diacylglycerol O-acyltransferase synthesizes triacylglycerol from diacylglycerol and a fatty acyl-CoA.

Reactions:
1. NADH + Dihydroxyacetone phosphate + Hydrogen Ion => NAD + Glycerol 3-phosphate; catalyst: Glycerol-3-phosphate dehydrogenase [NAD(+)], cytoplasmic (GPD1)
2. Octanoyl-CoA + Glycerol 3-phosphate => Coenzyme A + LPA(8:0/0:0); catalyst: Glycerol-3-phosphate acyltransferase 1, mitochondrial (GPAM)
3. LPA(8:0/0:0) + Isoheptadecanoyl-CoA => Coenzyme A + PA(8:0/i-17:0); catalyst: 1-acyl-sn-glycerol-3-phosphate acyltransferase alpha (AGPAT1)
4. Water + PA(8:0/i-17:0) => DG(8:0/i-17:0/0:0) + Phosphate; catalyst: Phosphatidate phosphatase LPIN1 (LPIN1)
5. DG(8:0/i-17:0/0:0) + Isononadecanoyl-CoA => Coenzyme A + TG(8:0/i-17:0/i-19:0); catalyst: Diacylglycerol O-acyltransferase 1 (DGAT1)

Linked pathways:
Glycolysis via Dihydroxyacetone phosphate

Proteins:
Glycerol-3-phosphate acyltransferase 1, mitochondrial (GPAM, Q9HCL2); Glycerol-3-phosphate dehydrogenase [NAD(+)], cytoplasmic (GPD1, P21695); 1-acyl-sn-glycerol-3-phosphate acyltransferase alpha (AGPAT1, Q99943); Diacylglycerol O-acyltransferase 1 (DGAT1, O75907); Phosphatidate phosphatase LPIN1 (LPIN1, Q14693)

Metabolites:
Coenzyme A; DG(8:0/i-17:0/0:0); Dihydroxyacetone phosphate; Glycerol 3-phosphate; Hydrogen Ion; Isoheptadecanoyl-CoA; Isononadecanoyl-CoA; LPA(8:0/0:0); NAD; NADH; Octanoyl-CoA; PA(8:0/i-17:0); Phosphate; TG(8:0/i-17:0/i-19:0); Water

References:
PMID 18238778, PMID 21873652, PMID 16214399, PMID 8944226, PMID 24549054, PMID 7772607, PMID 14702039, PMID 17974005